KBase model GCF_001648175.1: Transport, Inner Membrane
Organism: Halotalea alkalilenta
50 reactions and 116 genes.
The model file names no subsystems; reactions are grouped by the subsystem or pathway that their identifiers have in BiGG, VMH, KEGG or MetaCyc, so a group may be only a fragment of its pathway.

- H2O [cytosol] + ATP [cytosol] + Xylose [extracellular space] -> ADP [cytosol] + Phosphate [cytosol] + H+ [cytosol] + Xylose [cytosol]. D-xylose transport via ABC system, encoded by A5892_RS18535 and A5892_RS18530.
- H+ [extracellular space] + Xylose [extracellular space] <-> H+ [cytosol] + Xylose [cytosol]. D-xylose transport in via proton symport, encoded by A5892_RS17930 and A5892_RS05910.
- Phosphoenolpyruvate [cytosol] + GLUM [extracellular space] <-> Pyruvate [cytosol] + D-Glucosamine phosphate [cytosol]. D-glucosamine transport via PEP:Pyr PTS, encoded by A5892_RS14000 and A5892_RS06200.
- Phosphoenolpyruvate [cytosol] + D-Fructose [extracellular space] <-> Pyruvate [cytosol] + D-fructose-1-phosphate [cytosol]. D-fructose transport via PEP:Pyr PTS, encoded by A5892_RS14000 and A5892_RS06210 and A5892_RS06200.
- Phosphoenolpyruvate [cytosol] + D-Mannitol [extracellular space] <-> Pyruvate [cytosol] + D-mannitol-1-phosphate [cytosol]. mannitol transport via PEP:Pyr PTS, encoded by A5892_RS14000 and A5892_RS06200.
- Phosphoenolpyruvate [cytosol] + Maltose [extracellular space] <-> Pyruvate [cytosol] + maltose-6-phosphate [cytosol]. maltose transport via PEP:Pyr PTS, encoded by A5892_RS00840 or (A5892_RS14000 and A5892_RS06200).
- Phosphoenolpyruvate [cytosol] + Sucrose [extracellular space] <-> Pyruvate [cytosol] + 6-Phosphosucrose [cytosol]. sucrose transport via PEP:Pyr PTS, encoded by A5892_RS14000 and A5892_RS06200.
- Phosphoenolpyruvate [cytosol] + Dulcose [extracellular space] <-> Pyruvate [cytosol] + Galactitol 1-phosphate [cytosol]. Galactitol transport via PEP:Pyr PTS, encoded by A5892_RS14000 and A5892_RS06200.
- Phosphoenolpyruvate [cytosol] + N-Acetyl-D-glucosamine [extracellular space] <-> Pyruvate [cytosol] + N-Acetyl-D-glucosamine 6-phosphate [cytosol]. N-Acetyl-D-glucosamine transport via PEP:Pyr PTS, encoded by A5892_RS13995 and A5892_RS06200 and A5892_RS14000.
- Phosphoenolpyruvate [cytosol] + Ursin [extracellular space] <-> Pyruvate [cytosol] + Arbutin-6P [cytosol]. arbutin transport via PEP:Pyr PTS, encoded by A5892_RS14000 and A5892_RS06200.
- Phosphoenolpyruvate [cytosol] + Sorbitol [extracellular space] <-> Pyruvate [cytosol] + Sorbitol 6-phosphate [cytosol]. D-sorbitol transport via PEP:Pyr PTS, encoded by A5892_RS14000 and A5892_RS06200.
- Phosphoenolpyruvate [cytosol] + D-Mannose [extracellular space] <-> Pyruvate [cytosol] + D-mannose-6-phosphate [cytosol]. D-mannose transport via PEP:Pyr PTS, encoded by A5892_RS14000 and A5892_RS06200.
- D-Glucose [extracellular space] + Phosphoenolpyruvate [cytosol] <-> Pyruvate [cytosol] + D-glucose-6-phosphate [cytosol]. D-glucose transport via PEP:Pyr PTS, encoded by A5892_RS14000 and A5892_RS06200.
- Phosphoenolpyruvate [cytosol] + TRHL [extracellular space] <-> Pyruvate [cytosol] + Trehalose 6-phosphate [cytosol]. trehalose transport via PEP:Pyr PTS, encoded by A5892_RS14000 and A5892_RS06200.
- H2O [cytosol] + ATP [cytosol] + Glycerol-3-phosphate [extracellular space] -> ADP [cytosol] + Phosphate [cytosol] + H+ [cytosol] + Glycerol-3-phosphate [cytosol]. ATP phosphohydrolase (glycerol-3-phosphate-importing) (EC 3.6.3.20, 7.6.2.j), encoded by (A5892_RS02380 and A5892_RS04330) or (A5892_RS02395 and A5892_RS04315) or A5892_RS02385 or (A5892_RS02390 and A5892_RS04325).
- L-Glutamate [extracellular space] + Na+ [extracellular space] <-> L-Glutamate [cytosol] + Na+ [cytosol]. Na+/glutamate symport, encoded by A5892_RS05555.
- H2O [cytosol] + ATP [cytosol] + L-Leucine [extracellular space] -> ADP [cytosol] + Phosphate [cytosol] + H+ [cytosol] + L-Leucine [cytosol]. nonpolar-amino-acid-transporting ATPase (EC 3.6.3.22), encoded by (A5892_RS06390 and A5892_RS19365) or (A5892_RS06405 and A5892_RS19355) or A5892_RS06395 or A5892_RS06400.
- H+ [extracellular space] + L-Arabinose [extracellular space] <-> H+ [cytosol] + L-Arabinose [cytosol]. L-arabinose transport via proton symport, encoded by A5892_RS17930 and A5892_RS05910.
- H2O [cytosol] + ATP [cytosol] + L-Methionine [extracellular space] -> ADP [cytosol] + Phosphate [cytosol] + L-Methionine [cytosol] + H+ [cytosol]. nonpolar-amino-acid-transporting ATPase (EC 3.6.3.22), encoded by A5892_RS17900 and A5892_RS07240 and A5892_RS17865 and A5892_RS09370 and A5892_RS09365 and A5892_RS17875.
- H2O [cytosol] + ATP [cytosol] + L-Histidine [extracellular space] -> ADP [cytosol] + Phosphate [cytosol] + H+ [cytosol] + L-Histidine [cytosol]. ATP phosphohydrolase (polar-amino-acid-importing) (EC 3.6.3.21), encoded by A5892_RS02305 or A5892_RS05990.
- H2O [cytosol] + ATP [cytosol] + ethanesulfonate [extracellular space] -> ADP [cytosol] + Phosphate [cytosol] + H+ [cytosol] + ethanesulfonate [cytosol]. ethanesulfonate transport via ABC system, encoded by A5892_RS12020 and A5892_RS13220 and A5892_RS12010 and A5892_RS12005 and A5892_RS17920 and A5892_RS11995 and A5892_RS17785 and A5892_RS17840 and A5892_RS17780.
- H2O [cytosol] + ATP [cytosol] + Taurine [extracellular space] -> ADP [cytosol] + Phosphate [cytosol] + H+ [cytosol] + Taurine [cytosol]. ATP phosphohydrolase (taurine-importing) (EC 3.6.3.36, 3.A.1.17.-), encoded by (A5892_RS12020 and A5892_RS13220 and A5892_RS12010 and A5892_RS12005 and A5892_RS17920 and A5892_RS11995 and A5892_RS17785 and A5892_RS17840 and A5892_RS17780) or (A5892_RS11990 and A5892_RS12000 and A5892_RS12025 and A5892_RS13215) or A5892_RS11790 or A5892_RS11785 or A5892_RS11795.
- H2O [cytosol] + ATP [cytosol] + Spermidine [extracellular space] -> ADP [cytosol] + Phosphate [cytosol] + H+ [cytosol] + Spermidine [cytosol]. spermidine transport via ABC system (EC 3.6.3.31), encoded by A5892_RS06675 and A5892_RS07875 and A5892_RS12555 and A5892_RS06665 and A5892_RS03465 and A5892_RS03225 and A5892_RS03240 and A5892_RS09540 and A5892_RS02905 and A5892_RS03230 and A5892_RS08400 and A5892_RS12560 and A5892_RS08410 and A5892_RS18330 and A5892_RS03450 and A5892_RS08405 and A5892_RS12550 and A5892_RS18325 and A5892_RS18340 and A5892_RS03235 and A5892_RS18335 and A5892_RS06660.
- H2O [cytosol] + ATP [cytosol] + D-Methionine [extracellular space] -> ADP [cytosol] + Phosphate [cytosol] + H+ [cytosol] + D-Methionine [cytosol]. D-methionine transport via ABC system (EC 7.4.2.j), encoded by A5892_RS17900 and A5892_RS07240 and A5892_RS17865 and A5892_RS09370 and A5892_RS09365 and A5892_RS17875.
- H2O [cytosol] + ATP [cytosol] + L-Lysine [extracellular space] -> ADP [cytosol] + Phosphate [cytosol] + L-Lysine [cytosol] + H+ [cytosol]. ATP phosphohydrolase (polar-amino-acid-importing) (EC 3.6.3.21), encoded by A5892_RS01145 and A5892_RS16520.
- H2O [cytosol] + ATP [cytosol] + Putrescine [extracellular space] -> ADP [cytosol] + Phosphate [cytosol] + H+ [cytosol] + Putrescine [cytosol]. putrescine transport via ABC system (EC 3.6.3.31), encoded by A5892_RS06675 and A5892_RS07875 and A5892_RS12555 and A5892_RS06665 and A5892_RS03465 and A5892_RS03225 and A5892_RS03240 and A5892_RS09540 and A5892_RS02905 and A5892_RS08400 and A5892_RS03230 and A5892_RS12560 and A5892_RS08410 and A5892_RS18330 and A5892_RS03450 and A5892_RS08405 and A5892_RS12550 and A5892_RS18325 and A5892_RS18340 and A5892_RS03235 and A5892_RS18335 and A5892_RS06660.
- H2O [cytosol] + ATP [cytosol] + L-Arabinose [extracellular space] -> ADP [cytosol] + Phosphate [cytosol] + H+ [cytosol] + L-Arabinose [cytosol]. L-arabinose transport via ABC system, encoded by A5892_RS17955.
- H2O [cytosol] + ATP [cytosol] + Amylotriose [extracellular space] -> ADP [cytosol] + Phosphate [cytosol] + H+ [cytosol] + Amylotriose [cytosol]. ATP phosphohydrolase (disaccharide-importing) (EC 3.6.3.18), encoded by A5892_RS00840 or (A5892_RS00855 and A5892_RS00850 and A5892_RS00860 and A5892_RS00870 and A5892_RS00865).
- H+ [extracellular space] + Galactose [extracellular space] <-> H+ [cytosol] + Galactose [cytosol]. D-galactose transport in via proton symport, encoded by A5892_RS17930 and A5892_RS05910.
- H2O [cytosol] + ATP [cytosol] + L-Aspartate [extracellular space] -> ADP [cytosol] + Phosphate [cytosol] + L-Aspartate [cytosol] + H+ [cytosol]. ATP phosphohydrolase (polar-amino-acid-importing) (EC 3.6.3.21), encoded by A5892_RS12460 and A5892_RS03715 and A5892_RS07495 and A5892_RS12465 and A5892_RS07830 and A5892_RS12455 and A5892_RS16515 and A5892_RS03710 and A5892_RS03720.
- H2O [cytosol] + ATP [cytosol] + Maltose [extracellular space] -> ADP [cytosol] + Phosphate [cytosol] + H+ [cytosol] + Maltose [cytosol]. Maltose-ABC transport (EC 3.6.3.18, 3.6.3.19, 3.A.1.1.-), encoded by A5892_RS00840 or A5892_RS00860 or A5892_RS17955 or (A5892_RS00855 and A5892_RS00850 and A5892_RS00870 and A5892_RS00865).
- H2O [cytosol] + ATP [cytosol] + L-Glutamate [extracellular space] -> ADP [cytosol] + Phosphate [cytosol] + L-Glutamate [cytosol] + H+ [cytosol]. ATP phosphohydrolase (polar-amino-acid-importing) (EC 3.6.3.21), encoded by A5892_RS12460 and A5892_RS03715 and A5892_RS07495 and A5892_RS12465 and A5892_RS07830 and A5892_RS12455 and A5892_RS16515 and A5892_RS03710 and A5892_RS03720.
- H2O [cytosol] + ATP [cytosol] + Isethionate [extracellular space] -> ADP [cytosol] + Phosphate [cytosol] + H+ [cytosol] + Isethionate [cytosol]. Isethionate transport via ABC system, encoded by A5892_RS12020 and A5892_RS13220 and A5892_RS12010 and A5892_RS12005 and A5892_RS17920 and A5892_RS11995 and A5892_RS17785 and A5892_RS17840 and A5892_RS17780.
- H2O [cytosol] + ATP [cytosol] + butanesulfonate [extracellular space] -> ADP [cytosol] + Phosphate [cytosol] + H+ [cytosol] + butanesulfonate [cytosol]. butanesulfonate transport via ABC system, encoded by A5892_RS12020 and A5892_RS13220 and A5892_RS12010 and A5892_RS12005 and A5892_RS17920 and A5892_RS11995 and A5892_RS17785 and A5892_RS17840 and A5892_RS17780.
- H2O [cytosol] + ATP [cytosol] + BET [extracellular space] -> ADP [cytosol] + Phosphate [cytosol] + H+ [cytosol] + BET [cytosol]. Glycine betaine transport via ABC system (EC 3.A.1.12.-), encoded by (A5892_RS18235 and A5892_RS18230 and A5892_RS18240) or (A5892_RS08435 and A5892_RS15955 and A5892_RS08080) or (A5892_RS15945 and A5892_RS08070 and A5892_RS08425) or A5892_RS18230.
- H2O [cytosol] + ATP [cytosol] + L-Proline [extracellular space] -> ADP [cytosol] + Phosphate [cytosol] + H+ [cytosol] + L-Proline [cytosol]. nonpolar-amino-acid-transporting ATPase (EC 3.6.3.22), encoded by (A5892_RS08435 and A5892_RS15955 and A5892_RS08080) or (A5892_RS15945 and A5892_RS08070 and A5892_RS08425).
- Mn2+ [extracellular space] + H+ [extracellular space] -> Mn2+ [cytosol] + H+ [cytosol]. manganese transport in via proton symport (EC 2.A.55.-.-), encoded by A5892_RS12125.
- H2O [cytosol] + ATP [cytosol] + L-Arginine [extracellular space] -> ADP [cytosol] + Phosphate [cytosol] + L-Arginine [cytosol] + H+ [cytosol]. ATP phosphohydrolase (polar-amino-acid-importing) (EC 3.6.3.21, 3.A.1.3.-), encoded by A5892_RS02230.
- L-Arginine [extracellular space] + Ornithine [cytosol] <-> L-Arginine [cytosol] + Ornithine [extracellular space]. arginine/ornithine antiporter, encoded by A5892_RS17025.
- H2O [cytosol] + ATP [cytosol] + Ornithine [extracellular space] -> ADP [cytosol] + Phosphate [cytosol] + Ornithine [cytosol] + H+ [cytosol]. ornithine transport via ABC system (EC 3.6.3.21), encoded by A5892_RS01145 and A5892_RS16520.
- H2O [cytosol] + ATP [cytosol] + D-Ribose [extracellular space] -> ADP [cytosol] + Phosphate [cytosol] + H+ [cytosol] + D-Ribose [cytosol]. monosaccharide-transporting ATPase (EC 3.6.3.17), encoded by A5892_RS08270 and A5892_RS04155 and A5892_RS08260 and A5892_RS01700 and A5892_RS07210 and A5892_RS01690 and A5892_RS08490 and A5892_RS08265 and A5892_RS04150 and A5892_RS16275 and A5892_RS16280 and A5892_RS07215 and A5892_RS18540 and A5892_RS04140.
- H2O [cytosol] + ATP [cytosol] + crotonobetaine [extracellular space] -> ADP [cytosol] + Phosphate [cytosol] + H+ [cytosol] + crotonobetaine [cytosol]. Crotono-betaine ABC transport, encoded by A5892_RS18235 and A5892_RS18230 and A5892_RS18240.
- H2O [cytosol] + ATP [cytosol] + Sulfoacetate [extracellular space] -> ADP [cytosol] + Phosphate [cytosol] + H+ [cytosol] + Sulfoacetate [cytosol]. sulfoacetate transport via ABC system, encoded by A5892_RS13220 and A5892_RS12020 and A5892_RS12010 and A5892_RS12005 and A5892_RS17920 and A5892_RS11995 and A5892_RS17785 and A5892_RS17840 and A5892_RS17780.
- H2O [cytosol] + ATP [cytosol] + Maltohexaose [extracellular space] -> ADP [cytosol] + Phosphate [cytosol] + H+ [cytosol] + Maltohexaose [cytosol]. maltohexaose transport via ABC system, encoded by A5892_RS00840 or A5892_RS00870 or A5892_RS00865 or A5892_RS00860 or (A5892_RS00855 and A5892_RS00850).
- H2O [cytosol] + ATP [cytosol] + L-Isoleucine [extracellular space] -> ADP [cytosol] + Phosphate [cytosol] + H+ [cytosol] + L-Isoleucine [cytosol]. nonpolar-amino-acid-transporting ATPase (EC 3.6.3.22), encoded by (A5892_RS06390 and A5892_RS19365) or (A5892_RS06405 and A5892_RS19355) or A5892_RS06395 or A5892_RS06400.
- H2O [cytosol] + ATP [cytosol] + methanesulfonate [extracellular space] -> ADP [cytosol] + Phosphate [cytosol] + H+ [cytosol] + methanesulfonate [cytosol]. methanesulfonate transport via ABC system, encoded by A5892_RS12020 and A5892_RS13220 and A5892_RS12010 and A5892_RS12005 and A5892_RS17920 and A5892_RS11995 and A5892_RS17785 and A5892_RS17840 and A5892_RS17780.
- H2O [cytosol] + ATP [cytosol] + L-Glutamine [extracellular space] -> ADP [cytosol] + Phosphate [cytosol] + L-Glutamine [cytosol] + H+ [cytosol]. ATP phosphohydrolase (polar-amino-acid-importing) (EC 3.6.3.21, 7.4.2.1), encoded by A5892_RS12470 and A5892_RS12265 and A5892_RS02225.
- H2O [cytosol] + ATP [cytosol] + L-Valine [extracellular space] -> ADP [cytosol] + Phosphate [cytosol] + H+ [cytosol] + L-Valine [cytosol]. nonpolar-amino-acid-transporting ATPase (EC 3.6.3.22), encoded by (A5892_RS06390 and A5892_RS19365) or (A5892_RS06405 and A5892_RS19355) or A5892_RS06395 or A5892_RS06400.
- H2O [cytosol] + ATP [cytosol] + Thiamin [extracellular space] -> ADP [cytosol] + Phosphate [cytosol] + H+ [cytosol] + Thiamin [cytosol]. thiamine transport via ABC system (EC 7.6.2.p), encoded by A5892_RS00890.
- H2O [cytosol] + ATP [cytosol] + D-Glucose [extracellular space] -> ADP [cytosol] + Phosphate [cytosol] + D-Glucose [cytosol] + H+ [cytosol]. D-Glucose-ABC transport (EC 7.5.2.-), encoded by A5892_RS17955.

Genes: A5892_RS01145, A5892_RS16520, A5892_RS18535, A5892_RS18530, A5892_RS14000, A5892_RS06200, A5892_RS06210, A5892_RS02380, A5892_RS04330, A5892_RS02395, A5892_RS04315, A5892_RS02385, A5892_RS02390, A5892_RS04325, A5892_RS05555, A5892_RS06390, A5892_RS19365, A5892_RS06405, A5892_RS19355, A5892_RS06395, A5892_RS06400, A5892_RS17930, A5892_RS05910, A5892_RS17025, A5892_RS00840, A5892_RS17900, A5892_RS07240, A5892_RS17865, A5892_RS09370, A5892_RS09365, A5892_RS17875, A5892_RS02305, A5892_RS05990, A5892_RS12020, A5892_RS13220, A5892_RS12010, A5892_RS12005, A5892_RS17920, A5892_RS11995, A5892_RS17785, A5892_RS17840, A5892_RS17780, A5892_RS11990, A5892_RS12000, A5892_RS12025, A5892_RS13215, A5892_RS11790, A5892_RS11785, A5892_RS11795, A5892_RS06675, A5892_RS07875, A5892_RS12555, A5892_RS06665, A5892_RS03465, A5892_RS03225, A5892_RS03240, A5892_RS09540, A5892_RS02905, A5892_RS03230, A5892_RS08400, A5892_RS12560, A5892_RS08410, A5892_RS18330, A5892_RS03450, A5892_RS08405, A5892_RS12550, A5892_RS18325, A5892_RS18340, A5892_RS03235, A5892_RS18335, A5892_RS06660, A5892_RS13995, A5892_RS17955, A5892_RS00855, A5892_RS00850, A5892_RS00860, A5892_RS00870, A5892_RS00865, A5892_RS12460, A5892_RS03715, A5892_RS07495, A5892_RS12465, A5892_RS07830, A5892_RS12455, A5892_RS16515, A5892_RS03710, A5892_RS03720, A5892_RS18235, A5892_RS18230, A5892_RS18240, A5892_RS08435, A5892_RS15955, A5892_RS08080, A5892_RS15945, A5892_RS08070, A5892_RS08425, A5892_RS12125, A5892_RS02230, A5892_RS08270, A5892_RS04155, A5892_RS08260, A5892_RS01700, A5892_RS07210, A5892_RS01690, A5892_RS08490, A5892_RS08265, A5892_RS04150, A5892_RS16275, A5892_RS16280, A5892_RS07215, A5892_RS18540, A5892_RS04140, A5892_RS12470, A5892_RS12265, A5892_RS02225, A5892_RS00890